One subsystem of Clostridium ljungdahlii DSM 13528_GCF_000143685.1.seed (wupeng1998/PEAR), a genome-scale metabolic model of Clostridium ljungdahlii DSM 13528: 5 reactions and 10 genes.
The model file names no subsystems; reactions are grouped by the subsystem or pathway that their identifiers have in BiGG, VMH, KEGG or MetaCyc, so a group may be only a fragment of its pathway.

1. ATP phosphohydrolase (molybdate-importing), EC 3.6.3.29, 3.A.1.8.-
   H2O [cytosol] + ATP [cytosol] + Molybdate [extracellular] => ADP [cytosol] + Phosphate [cytosol] + H+ [cytosol] + Molybdate [cytosol]
   Genes: WP_013237171.1

2. adenylyl-molybdopterin:molybdate molybdate transferase (AMP-forming), EC 2.10.1.1
   H+ + Molybdate + 5'-O-{[({[(5aR,8R,9aR)-2-amino-4-oxo-6-sulfanyl-7-sulfido-3,5,5a,8,9a,10-hexahydro-4H-pyrano[3,2-g]pteridin-8-yl]methoxy}phosphinato)oxy]phosphinato}adenosine => H2O + AMP + Mo-molybdopterin  (cytosol)
   Genes: WP_013237370.1 or WP_013238371.1 or WP_013238672.1 or WP_013238450.1 or WP_013238671.1

3. rxn45425_c0, EC 4.1.99.22
   S-Adenosyl-L-methionine + GTP + A(H2) <=> L-Methionine + H+ + 5'-Deoxyadenosine + an oxidized electron carrier + (8S)-3',8-cyclo-7,8-dihydroguanosine 5'-triphosphate  (cytosol)
   Genes: WP_013239967.1 or WP_013239056.1

4. rxn45996_c0, EC 4.6.1.17
   H2O + (8S)-3',8-cyclo-7,8-dihydroguanosine 5'-triphosphate <=> PPi + 8-amino-2,12,12-trihydroxy-4,4a,5a,6,9,10,11,11a,12,12a-decahydro-[1,3,2]dioxaphosphinino[4',5':5,6]pyrano[3,2-g]pteridine 2-oxide  (cytosol)
   Genes: WP_013239153.1

5. ATP:molybdopterin adenylyltransferase, EC 2.7.7.75
   ATP + Molybdopterin <=> PPi + 5'-O-{[({[(5aR,8R,9aR)-2-amino-4-oxo-6-sulfanyl-7-sulfido-3,5,5a,8,9a,10-hexahydro-4H-pyrano[3,2-g]pteridin-8-yl]methoxy}phosphinato)oxy]phosphinato}adenosine  (cytosol)
   Genes: WP_013239154.1

Genes: WP_013237171.1, WP_013239967.1, WP_013239056.1, WP_013239153.1, WP_013237370.1, WP_013238371.1, WP_013238672.1, WP_013238450.1, WP_013238671.1, WP_013239154.1

Subsystem: molybdenum cofactor biosynthesis